Murein Biosynthesis in an organism or community that the file does not name
Subsystem of W293_S158.asm1 (Gibbons-Lab/2023_cdiff_venturelli), a genome-scale metabolic model of an organism or community that the file does not name. It holds 7 reactions and 7 genes.
The model file names no subsystems; reactions are grouped by the subsystem or pathway that their identifiers have in BiGG, VMH, KEGG or MetaCyc, so a group may be only a fragment of its pathway.

reaction | equation | compartment | EC | gene rule | PMID
Murein D,D-carboxypeptidase (murein5p3p) (periplasm) | H2O + Two linked disacharide pentapeptide and tripeptide murein units (uncrosslinked, middle of chain) → D-Alanine + Two linked disacharide tetrapeptide and tripeptide murein units (uncrosslinked, middle of chain) | periplasm | 3.4.16.4 | W293_S158_k141_76_91 | -
Murein polymerizing transglycosylase | 2 Undecaprenyl-diphospho-N-acetylmuramoyl-(N-acetylglucosamine)-L-ala-D-glu-meso-2,6-diaminopimeloyl-D-ala-D-ala [cytosol] → 2 H+ [cytosol] + Two linked disacharide pentapeptide murein units (uncrosslinked, middle of chain) [periplasm] + 2 Undecaprenyl diphosphate [cytosol] | several | - | W293_S158_k141_55_362 or W293_S158_k141_55_92 or W293_S158_k141_69_6 or (W293_S158_k141_55_358 and W293_S158_k141_69_6) or (W293_S158_k141_55_92 and W293_S158_k141_69_6) or (W293_S158_k141_69_6 and W293_S158_k141_81_335) or (W293_S158_k141_55_358 and W293_S158_k141_55_92 and W293_S158_k141_69_6) | -
Murein crosslinking transpeptidase 1A:(A2pm->D-ala) (periplasm) | Two linked disacharide pentapeptide murein units (uncrosslinked, middle of chain) → D-Alanine + Two disacharide linked murein units, pentapeptide crosslinked tetrapeptide (A2pm->D-ala) (middle of chain) | periplasm | - | W293_S158_k141_55_92 or W293_S158_k141_81_257 | -
Murein D,D-carboxypeptidase (murein5px4p) (periplasm) | H2O + Two disacharide linked murein units, pentapeptide crosslinked tetrapeptide (A2pm->D-ala) (middle of chain) → D-Alanine + Two disacharide linked murein units, tetrapeptide corsslinked tetrapeptide (A2pm->D-ala) (middle of chain) | periplasm | 3.4.16.4 | W293_S158_k141_76_91 | -
Murein crosslinking transpeptidase 1B:(A2pm->A2pm) (periplasm) | Two linked disacharide pentapeptide murein units (uncrosslinked, middle of chain) → D-Alanyl-D-alanine + Two disacharide linked murein units, pentapeptide corsslinked tripeptide (A2pm->A2pm) (middle of chain) | periplasm | - | W293_S158_k141_55_92 or W293_S158_k141_81_257 | -
Murein D,D-carboxypeptidase (murein5p5p) (periplasm) | H2O + Two linked disacharide pentapeptide murein units (uncrosslinked, middle of chain) → D-Alanine + Two linked disacharide pentapeptide and tetrapeptide murein units (uncrosslinked, middle of chain) | periplasm | 3.4.16.4 | W293_S158_k141_76_91 | -
Murein D,D-carboxypeptidase (murein5p4p) (periplasm) | H2O + Two linked disacharide pentapeptide and tetrapeptide murein units (uncrosslinked, middle of chain) → D-Alanine + Two linked disacharide tetrapeptide murein units (uncrosslinked, middle of chain) | periplasm | 3.4.16.4 | W293_S158_k141_76_91 | -

Genes: W293_S158_k141_55_92, W293_S158_k141_81_257, W293_S158_k141_76_91, W293_S158_k141_55_362, W293_S158_k141_69_6, W293_S158_k141_55_358, W293_S158_k141_81_335